One subsystem of Rectum.out.p_ctg.gfa.seq.fa.len.circular.fa.121 (ParkinsonLab/ChickenGIT_modeling), a genome-scale metabolic model of an organism or community that the file does not name: 9 reactions and 1 gene.

1. (3R)-3-Hydroxyacyl-CoA:NADP+ oxidoreductase, EC 1.1.1.36
   NADP + (R)-3-Hydroxyacyl-CoA <-> H+ + NADPH + 3-Oxoacyl-CoA  (cytosol)
   Genes: Rectum_out_p_ctg_gfa_seq_fa_len_circular_613912_613181
   KEGG R01779; MetaNetX MNXR107165

2. 3_Hydroxybutyryl_CoA_reductase, EC 1.1.1.36
   NAD + M_3_Hydroxybutyryl_CoA <-> 2 H+ + NADH + Acetoacetyl-CoA  (cytosol)
   Genes: Rectum_out_p_ctg_gfa_seq_fa_len_circular_613912_613181

3. (R)-3-Hydroxybutanoyl-CoA:NADP+ oxidoreductase, EC 1.1.1.36
   H+ + NADPH + Acetoacetyl-CoA -> NADP + (R)-3-Hydroxybutanoyl-CoA  (cytosol)
   Genes: Rectum_out_p_ctg_gfa_seq_fa_len_circular_613912_613181
   KEGG R01977; MetaNetX MNXR107256

4. (S)-3-Hydroxybutanoyl-CoA:NADP+ oxidoreductase, EC 1.1.1.36
   2 H+ + NADPH + Acetoacetyl-CoA -> NADP + 3-Hydroxybutanoyl-CoA  (cytosol)
   Genes: Rectum_out_p_ctg_gfa_seq_fa_len_circular_613912_613181
   KEGG R05576; MetaNetX MNXR109694

5. (3R)-3-Hydroxyacyl-CoA:NADP+ oxidoreductase, EC 1.1.1.36
   H+ + NADPH + 3-Oxodecanoyl-CoA <-> NADP + (R)-Hydroxydecanoyl-CoA  (cytosol)
   Genes: Rectum_out_p_ctg_gfa_seq_fa_len_circular_613912_613181

6. (R)-Hydroxyacyl-CoA:NADP oxidoreductase, EC 1.1.1.36
   H+ + NADPH + 3-Oxododecanoyl-CoA <-> NADP + (R)-3-Hydroxydodecanoyl-CoA  (cytosol)
   Genes: Rectum_out_p_ctg_gfa_seq_fa_len_circular_613912_613181

7. (3R)-3-Hydroxyacyl-CoA:NADP+ oxidoreductase, EC 1.1.1.36
   H+ + NADPH + 3-Oxotetradecanoyl-CoA <-> NADP + (R)-3-hydroxytetradecanoyl-coa  (cytosol)
   Genes: Rectum_out_p_ctg_gfa_seq_fa_len_circular_613912_613181

8. (3R)-3-Hydroxyacyl-CoA:NADP+ oxidoreductase, EC 1.1.1.36
   H+ + NADPH + 3-Oxohexanoyl-CoA <-> NADP + (R)-Hydroxyhexanoyl-CoA  (cytosol)
   Genes: Rectum_out_p_ctg_gfa_seq_fa_len_circular_613912_613181

9. (3R)-3-Hydroxyacyl-CoA:NADP+ oxidoreductase, EC 1.1.1.36
   H+ + NADPH + 3-Oxooctanoyl-CoA <-> NADP + (R)-Hydroxyoctanoyl-CoA  (cytosol)
   Genes: Rectum_out_p_ctg_gfa_seq_fa_len_circular_613912_613181

Subsystem: polyhydroxybutanoate biosynthesis